One subsystem of Model Exported from COBRA Toolbox (hongzhonglu/yeast_GEM_multi_omics_analysis), a genome-scale metabolic model of Saccharomyces cerevisiae S288C: 13 reactions.

1. H2O transport, cytoplasm-vacuolar membrane
   H2O (s_0803) <-> H2O (s_2976)  (cytoplasm)

2. H+ transport, cytoplasm-vacuolar membrane
   H+ (s_0794) <-> H+ (s_3164)  (cytoplasm)

3. ATP transport, cytoplasm-vacuolar membrane
   ATP (s_0434) <-> ATP (s_3341)  (cytoplasm)

4. ADP transport, cytoplasm-vacuolar membrane
   ADP (s_0394) <-> ADP (s_3342)  (cytoplasm)

5. carbon dioxide transport, cytoplasm-vacuolar membrane
   carbon dioxide (s_0456) <-> carbon dioxide (s_3165)  (cytoplasm)

6. 1-phosphatidyl-1D-myo-inositol 3,5-bisphosphate (1-16:0, 2-16:1) transport, vacuolar membrane-cytoplasm
   1-phosphatidyl-1D-myo-inositol 3,5-bisphosphate (1-16:0, 2-16:1) (s_3416) <-> 1-phosphatidyl-1D-myo-inositol 3,5-bisphosphate (1-16:0, 2-16:1) (s_3600)  (cytoplasm)

7. 1-phosphatidyl-1D-myo-inositol 3,5-bisphosphate (1-16:1, 2-16:1) transport, vacuolar membrane-cytoplasm
   1-phosphatidyl-1D-myo-inositol 3,5-bisphosphate (1-16:1, 2-16:1) (s_3417) <-> 1-phosphatidyl-1D-myo-inositol 3,5-bisphosphate (1-16:1, 2-16:1) (s_3601)  (cytoplasm)

8. 1-phosphatidyl-1D-myo-inositol 3,5-bisphosphate (1-18:0, 2-16:1) transport, vacuolar membrane-cytoplasm
   1-phosphatidyl-1D-myo-inositol 3,5-bisphosphate (1-18:0, 2-16:1) (s_3418) <-> 1-phosphatidyl-1D-myo-inositol 3,5-bisphosphate (1-18:0, 2-16:1) (s_3602)  (cytoplasm)

9. 1-phosphatidyl-1D-myo-inositol 3,5-bisphosphate (1-18:1, 2-16:1) transport, vacuolar membrane-cytoplasm
   1-phosphatidyl-1D-myo-inositol 3,5-bisphosphate (1-18:1, 2-16:1) (s_3419) <-> 1-phosphatidyl-1D-myo-inositol 3,5-bisphosphate (1-18:1, 2-16:1) (s_3603)  (cytoplasm)

10. 1-phosphatidyl-1D-myo-inositol 3,5-bisphosphate (1-16:0, 2-18:1) transport, vacuolar membrane-cytoplasm
   1-phosphatidyl-1D-myo-inositol 3,5-bisphosphate (1-16:0, 2-18:1) (s_3420) <-> 1-phosphatidyl-1D-myo-inositol 3,5-bisphosphate (1-16:0, 2-18:1) (s_3604)  (cytoplasm)

11. 1-phosphatidyl-1D-myo-inositol 3,5-bisphosphate (1-16:1, 2-18:1) transport, vacuolar membrane-cytoplasm
   1-phosphatidyl-1D-myo-inositol 3,5-bisphosphate (1-16:1, 2-18:1) (s_3421) <-> 1-phosphatidyl-1D-myo-inositol 3,5-bisphosphate (1-16:1, 2-18:1) (s_3605)  (cytoplasm)

12. 1-phosphatidyl-1D-myo-inositol 3,5-bisphosphate (1-18:0, 2-18:1) transport, vacuolar membrane-cytoplasm
   1-phosphatidyl-1D-myo-inositol 3,5-bisphosphate (1-18:0, 2-18:1) (s_3422) <-> 1-phosphatidyl-1D-myo-inositol 3,5-bisphosphate (1-18:0, 2-18:1) (s_3606)  (cytoplasm)

13. 1-phosphatidyl-1D-myo-inositol 3,5-bisphosphate (1-18:1, 2-18:1) transport, vacuolar membrane-cytoplasm
   1-phosphatidyl-1D-myo-inositol 3,5-bisphosphate (1-18:1, 2-18:1) (s_3423) <-> 1-phosphatidyl-1D-myo-inositol 3,5-bisphosphate (1-18:1, 2-18:1) (s_3607)  (cytoplasm)

Subsystem: Transport [c, vm]